Shigella flexneri 2a str. 2457T (cnapy-org/metabolic-pathway-maps): Glutamate Metabolism
Organism: Shigella flexneri 2a str. 2457T
5 reactions and 9 genes.

1. Glutaminase, EC 1.4.1.13, 1.4.7.1, 3.5.1.2
   L-Glutamine + H2O -> L-Glutamate + Ammonium  (periplasm)
   Genes: ansB

2. Glutamine synthetase, EC 6.3.1.2
   ATP + L-Glutamate + Ammonium -> ADP + L-Glutamine + H+ + Phosphate  (cytosol)
   Genes: glnA or S1384

3. Glutaminase, EC 1.4.1.13, 1.4.7.1, 3.5.1.2
   L-Glutamine + H2O -> L-Glutamate + Ammonium  (cytosol)
   Genes: ybaS or pabB or yneH

4. Glutamate Decarboxylase, EC 4.1.1.15
   L-Glutamate + H+ -> 4-Aminobutanoate + CO2  (cytosol)
   Genes: gadB

5. Glutamate synthase (NADPH), EC 1.4.1.13
   2-Oxoglutarate + L-Glutamine + H+ + NADPH -> 2 L-Glutamate + NADP+  (cytosol)
   Genes: gltB and gltD

Genes: glnA, S1384, gadB, ybaS, pabB, yneH, ansB, gltB, gltD